A KEGG organism pathway
Organism: Bacillus megaterium WSH-002 (Prokaryotes > Bacteria > Bacilli > Priestia)
Derived from the reference map by orthology, which does not show that the pathway is active here.

Reaction sequence 1
Step 1: L-Glutamate => N-Acetyl-L-glutamate. Acetyl-CoA + L-Glutamate <=> CoA + N-Acetyl-L-glutamate (R00259, EC 2.3.1.1). Catalysed by glutamate N-acetyltransferase / amino-acid N-acetyltransferase: argJ (BMWSH_4578).
Step 2: N-Acetyl-L-glutamate => N-Acetyl-L-glutamate 5-phosphate. ATP + N-Acetyl-L-glutamate <=> ADP + N-Acetyl-L-glutamate 5-phosphate (R02649, EC 2.7.2.8). Catalysed by acetylglutamate kinase: argB (BMWSH_4577).
Step 3: N-Acetyl-L-glutamate 5-phosphate => N-Acetyl-L-glutamate 5-semialdehyde. N-Acetyl-L-glutamate 5-semialdehyde + Orthophosphate + NADP+ <=> N-Acetyl-L-glutamate 5-phosphate + NADPH + H+ (R03443, EC 1.2.1.38). Catalysed by N-acetyl-gamma-glutamyl-phosphate reductase: argC (BMWSH_4579).
Step 4: N-Acetyl-L-glutamate 5-semialdehyde => N-Acetylornithine. N-Acetylornithine + 2-Oxoglutarate <=> N-Acetyl-L-glutamate 5-semialdehyde + L-Glutamate (R02283, EC 2.6.1.11). Catalysed by acetylornithine/N-succinyldiaminopimelate aminotransferase: argD (BMWSH_4576).
Step 5: N-Acetylornithine <=> L-Ornithine. N-Acetylornithine + L-Glutamate <=> L-Ornithine + N-Acetyl-L-glutamate (R02282, EC 2.3.1.35). Catalysed by glutamate N-acetyltransferase / amino-acid N-acetyltransferase: argJ.

Reaction sequence 2
Step 1: Carbamoyl phosphate + L-Ornithine => L-Citrulline. Carbamoyl phosphate + L-Ornithine <=> Orthophosphate + L-Citrulline (R01398, EC 2.1.3.3). Catalysed by ornithine carbamoyltransferase: argF (BMWSH_4573).
Step 2: L-Citrulline + L-Aspartate => N-(L-Arginino)succinate. ATP + L-Citrulline + L-Aspartate <=> AMP + Diphosphate + N-(L-Arginino)succinate (R01954, EC 6.3.4.5). Catalysed by argininosuccinate synthase: argG (BMWSH_0459).
Step 3: N-(L-Arginino)succinate => L-Arginine + Fumarate. N-(L-Arginino)succinate <=> Fumarate + L-Arginine (R01086, EC 4.3.2.1). Catalysed by argininosuccinate lyase: argH (BMWSH_0460).

Reaction sequence 3 (genes listed for only part of it)
Step 1: Ammonia => L-Glutamine. ATP + L-Glutamate + Ammonia <=> ADP + Orthophosphate + L-Glutamine (R00253, EC 6.3.1.2). Catalysed by glutamine synthetase: glnA (BMWSH_1129).
Step 2: L-Glutamine => Carbamoyl phosphate. 2 ATP + L-Glutamine + HCO3- + H2O <=> 2 ADP + Orthophosphate + L-Glutamate + Carbamoyl phosphate (R00575, EC 6.3.5.5). Catalysed by carbamoyl-phosphate synthase large subunit: BMWSH_0976, carB (BMWSH_4574); carbamoyl-phosphate synthase small subunit: pyrAA (BMWSH_0975), carA (BMWSH_4575).
Step 3: Carbamoyl phosphate => L-Citrulline. Reaction R01398 (argF), as in step 1 of reaction sequence 2.
Step 4: L-Citrulline => N-(L-Arginino)succinate. Reaction R01954 (argG), as in step 2 of reaction sequence 2.
Step 5: N-(L-Arginino)succinate => L-Arginine. Reaction R01086 (argH), as in step 3 of reaction sequence 2.
Step 6: L-Arginine => CO2 + Ammonia. Reaction R13308. No gene is listed for this step.

Further reactions
  L-Arginine => L-Ornithine + Urea. L-Arginine + H2O <=> L-Ornithine + Urea (R00551, EC 3.5.3.1). Catalysed by arginase: rocF (BMWSH_1324), BMWSH_5041.
  L-Glutamate <=> Ammonia. L-Glutamate + NAD+ + H2O <=> 2-Oxoglutarate + Ammonia + NADH + H+ (R00243, EC 1.4.1.2). Catalysed by glutamate dehydrogenase: gudB (BMWSH_0878), rocG (BMWSH_2782).
  L-Arginine <=> L-Citrulline. 2 L-Arginine + 3 Reduced flavodoxin + 4 Oxygen <=> 2 L-Citrulline + 2 Nitric oxide + 3 Oxidized flavodoxin + 4 H2O (R11711, EC 1.14.14.47). Catalysed by nitric-oxide synthase, bacterial: nos (BMWSH_4868).
  L-Glutamine => Ammonia. L-Glutamine + H2O <=> L-Glutamate + Ammonia (R00256, EC 3.5.1.2, 6.3.5.5). Catalysed by glutaminase: ybgJ (BMWSH_4445); carbamoyl-phosphate synthase large subunit: BMWSH_0976, carB; carbamoyl-phosphate synthase small subunit: pyrAA, carA; phosphoribosylformylglycinamidine synthase subunit PurQ / glutaminase: purQ (BMWSH_4953).
  Urea <=> Urea-1-carboxylate. ATP + Urea + HCO3- <=> ADP + Orthophosphate + Urea-1-carboxylate (R00774, EC 6.3.4.6). Catalysed by urea/guanidine carboxylase: BMWSH_4263.
  Urea-1-carboxylate => CO2. Urea-1-carboxylate + H2O <=> 2 CO2 + 2 Ammonia (R00005, EC 3.5.1.54). Catalysed by allophanate hydrolase: BMWSH_4264.
  Urea => Ammonia + HCO3-. Urea + 2 H2O <=> HCO3- + 2 Ammonia (R13420, EC 3.5.1.5). Catalysed by urease subunit alpha: ureC (BMWSH_2222); urease subunit beta: ureB (BMWSH_2221); urease subunit gamma: ureA (BMWSH_2220).
  2-Oxoglutarate => L-Glutamate. L-Aspartate + 2-Oxoglutarate <=> Oxaloacetate + L-Glutamate (R00355, EC 2.6.1.1). Catalysed by aspartate aminotransferase: aspB (BMWSH_3833).

The pathway described above: Arginine biosynthesis - Bacillus megaterium WSH-002
KEGG pathway bmh00220
Class: Metabolism > Amino acid metabolism

Modules complete in this genome
  Ornithine biosynthesis, glutamate => ornithine (M00028)
  Arginine biosynthesis, ornithine => arginine (M00844)
